One subsystem of KBase model GCF_000225325.1, a genome-scale metabolic model of Fructilactobacillus sanfranciscensis TMW 1.1304: 35 reactions and 6 genes.
The model file names no subsystems; reactions are grouped by the subsystem or pathway that their identifiers have in BiGG, VMH, KEGG or MetaCyc, so a group may be only a fragment of its pathway.

reaction | equation | compartment | EC | gene rule | PMID
sn-Glycerol-3-phosphate:NADP+ 2-oxidoreductase | NADP + Glycerol-3-phosphate ⇌ NADPH + H+ + Glycerone-phosphate | cytosol | 1.1.1.94 | LSA_RS02545 | -
sn-Glycerol-3-phosphate:NAD+ 2-oxidoreductase | NAD + Glycerol-3-phosphate ⇌ NADH + H+ + Glycerone-phosphate | cytosol | 1.1.1.8, 1.1.1.94 | LSA_RS02545 | -
glycerol-3-phosphate acyltransferase (C18:0) | H+ + Glycerol-3-phosphate + Octadecanoyl-ACP → ACP + 1-octadecanoyl-sn-glycerol 3-phosphate | cytosol | 2.3.1.15 | LSA_RS03330 and LSA_RS03620 | -
1-octadecanoyl-sn-glycerol 3-phosphate O-acyltransferase (n-C18:0) | 2 H+ + Octadecanoyl-ACP + 1-octadecanoyl-sn-glycerol 3-phosphate → ACP + 1,2-dioctadecanoyl-sn-glycerol 3-phosphate | cytosol | 2.3.1.51 | LSA_RS04080 | -
CDP-diacylglycerol synthetase (n-C18:0) | CTP + 1,2-dioctadecanoyl-sn-glycerol 3-phosphate ⇌ PPi + H+ + CDP-1,2-dioctadecanoylglycerol | cytosol | 2.7.7.41 | LSA_RS04035 | -
Phosphatidylglycerol synthase (n-C18:0) | Glycerol-3-phosphate + CDP-1,2-dioctadecanoylglycerol ⇌ CMP + Phosphatidylglycerophosphate dioctadecanoyl | cytosol | 2.7.8.5 | LSA_RS04515 | -
phosphatidylglycerol phosphate phosphatase (n-C18:0) | H2O + Phosphatidylglycerophosphate dioctadecanoyl → Phosphate + H+ + Phosphatidylglycerol dioctadecanoyl | cytosol | 3.1.3.27 | - | -
Phosphatidylserine syntase (n-C18:0) | L-Serine + CDP-1,2-dioctadecanoylglycerol → CMP + 2 H+ + phosphatidylserine dioctadecanoyl | cytosol | 2.7.8.8 | - | -
Phosphatidylserine decarboxylase (n-C18:0) | 2 H+ + phosphatidylserine dioctadecanoyl → CO2 + phosphatidylethanolamine dioctadecanoyl | cytosol | 4.1.1.65 | - | -
diacylglycerol kinase (n-C18:0) | ADP + 1,2-dioctadecanoyl-sn-glycerol 3-phosphate → ATP + 1,2-Diacyl-sn-glycerol dioctadecanoyl | cytosol | 2.7.1.107 | - | -
glycerol-3-phosphate acyltransferase (C12:0) | Glycerol-3-phosphate + Dodecanoyl-ACP → ACP + 1-dodecanoyl-sn-glycerol 3-phosphate | cytosol | 2.3.1.15 | LSA_RS03330 and LSA_RS03620 | -
1-tetradecanoyl-sn-glycerol 3-phosphate O-acyltransferase (n-C12:0) | H+ + Dodecanoyl-ACP + 1-dodecanoyl-sn-glycerol 3-phosphate → ACP + 1,2-didodecanoyl-sn-glycerol 3-phosphate | cytosol | 2.3.1.51 | LSA_RS04080 | -
CDP-diacylglycerol synthetase (n-C12:0) | CTP + 1,2-didodecanoyl-sn-glycerol 3-phosphate ⇌ PPi + H+ + CDP-1,2-didodecanoylglycerol | cytosol | 2.7.7.41 | LSA_RS04035 | -
Phosphatidylglycerol synthase (n-C12:0) | Glycerol-3-phosphate + CDP-1,2-didodecanoylglycerol ⇌ CMP + Phosphatidylglycerophosphate didodecanoyl | cytosol | 2.7.8.5 | LSA_RS04515 | -
glycerol-3-phosphate acyltransferase (C14:0) | Glycerol-3-phosphate + Myristoyl-ACP → ACP + 1-tetradecanoyl-sn-glycerol 3-phosphate | cytosol | 2.3.1.15 | LSA_RS03330 and LSA_RS03620 | -
1-tetradecanoyl-sn-glycerol 3-phosphate O-acyltransferase (n-C14:0) | H+ + Myristoyl-ACP + 1-tetradecanoyl-sn-glycerol 3-phosphate → ACP + 1,2-ditetradecanoyl-sn-glycerol 3-phosphate | cytosol | 2.3.1.51 | LSA_RS04080 | -
CDP-diacylglycerol synthetase (n-C14:0) | CTP + 1,2-ditetradecanoyl-sn-glycerol 3-phosphate ⇌ PPi + H+ + CDP-1,2-ditetradecanoylglycerol | cytosol | 2.7.7.41 | LSA_RS04035 | -
Phosphatidylglycerol synthase (n-C14:0) | Glycerol-3-phosphate + CDP-1,2-ditetradecanoylglycerol ⇌ CMP + Phosphatidylglycerophosphate ditetradecanoyl | cytosol | 2.7.8.5 | LSA_RS04515 | -
glycerol-3-phosphate acyltransferase (C18:1) | 2 H+ + Glycerol-3-phosphate + Octadecenoyl-ACP → ACP + 1-octadec-11-enoyl-sn-glycerol 3-phosphate | cytosol | 2.3.1.15 | LSA_RS03330 and LSA_RS03620 | -
1-octadec-7-enoyl-sn-glycerol 3-phosphate O-acyltransferase (n-C18:1) | H+ + Octadecenoyl-ACP + 1-octadec-11-enoyl-sn-glycerol 3-phosphate → ACP + 1,2-dioctadec-11-enoyl-sn-glycerol 3-phosphate | cytosol | 2.3.1.51 | LSA_RS04080 | -
CDP-diacylglycerol synthetase (n-C18:1) | CTP + 1,2-dioctadec-11-enoyl-sn-glycerol 3-phosphate ⇌ PPi + H+ + CDP-1,2-dioctadec-11-enoylglycerol | cytosol | 2.7.7.41 | LSA_RS04035 | -
Phosphatidylglycerol synthase (n-C18:1) | Glycerol-3-phosphate + CDP-1,2-dioctadec-11-enoylglycerol ⇌ CMP + Phosphatidylglycerophosphate dioctadec-11-enoyl | cytosol | 2.7.8.5 | LSA_RS04515 | -
glycerol-3-phosphate acyltransferase (C14:1) | 2 H+ + Glycerol-3-phosphate + Tetradecenoyl-ACP → ACP + 1-tetradec-7-enoyl-sn-glycerol 3-phosphate | cytosol | 2.3.1.15 | LSA_RS03330 and LSA_RS03620 | -
1-tetradec-7-enoyl-sn-glycerol 3-phosphate O-acyltransferase (n-C14:1) | H+ + Tetradecenoyl-ACP + 1-tetradec-7-enoyl-sn-glycerol 3-phosphate → ACP + 1,2-ditetradec-7-enoyl-sn-glycerol 3-phosphate | cytosol | 2.3.1.51 | LSA_RS04080 | -
CDP-diacylglycerol synthetase (n-C14:1) | CTP + 1,2-ditetradec-7-enoyl-sn-glycerol 3-phosphate ⇌ PPi + H+ + CDP-1,2-ditetradec-7-enoylglycerol | cytosol | 2.7.7.41 | LSA_RS04035 | -
Phosphatidylglycerol synthase (n-C14:1) | Glycerol-3-phosphate + CDP-1,2-ditetradec-7-enoylglycerol ⇌ CMP + Phosphatidylglycerophosphate ditetradec-7-enoyl | cytosol | 2.7.8.5 | LSA_RS04515 | -
glycerol-3-phosphate acyltransferase (C16:1) | 2 H+ + Glycerol-3-phosphate + Hexadecenoyl-ACP → ACP + 1-hexadec-9-enoyl-sn-glycerol 3-phosphate | cytosol | 2.3.1.15 | LSA_RS03330 and LSA_RS03620 | -
1-hexadec-7-enoyl-sn-glycerol 3-phosphate O-acyltransferase (n-C16:1) | H+ + Hexadecenoyl-ACP + 1-hexadec-9-enoyl-sn-glycerol 3-phosphate → ACP + 1,2-dihexadec-9-enoyl-sn-glycerol 3-phosphate | cytosol | 2.3.1.51 | LSA_RS04080 | -
CDP-diacylglycerol synthetase (n-C16:1) | CTP + 1,2-dihexadec-9-enoyl-sn-glycerol 3-phosphate ⇌ PPi + H+ + CDP-1,2-dihexadec-9-enoylglycerol | cytosol | 2.7.7.41 | LSA_RS04035 | -
Phosphatidylglycerol synthase (n-C16:1) | Glycerol-3-phosphate + CDP-1,2-dihexadec-9-enoylglycerol ⇌ CMP + Phosphatidylglycerophosphate dihexadec-9-enoyl | cytosol | 2.7.8.5 | LSA_RS04515 | -
glycerol-3-phosphate acyltransferase (C16:0) | 2 H+ + Glycerol-3-phosphate + Palmitoyl-ACP → ACP + 1-hexadecanoyl-sn-glycerol 3-phosphate | cytosol | 2.3.1.15 | LSA_RS03330 and LSA_RS03620 | -
1-hexadecanoyl-sn-glycerol 3-phosphate O-acyltransferase (n-C16:0) | H+ + Palmitoyl-ACP + 1-hexadecanoyl-sn-glycerol 3-phosphate → ACP + 1,2-dihexadecanoyl-sn-glycerol 3-phosphate | cytosol | 2.3.1.51 | LSA_RS04080 | -
CDP-diacylglycerol synthetase (n-C16:0) | CTP + 1,2-dihexadecanoyl-sn-glycerol 3-phosphate ⇌ PPi + H+ + CDP-1,2-dihexadecanoylglycerol | cytosol | 2.7.7.41 | LSA_RS04035 | -
Phosphatidylglycerol synthase (n-C16:0) | Glycerol-3-phosphate + CDP-1,2-dihexadecanoylglycerol ⇌ CMP + Phosphatidylglycerophosphate dihexadecanoyl | cytosol | 2.7.8.5 | LSA_RS04515 | -
CDPglycerol phosphoglycerohydrolase | CMP + 2 H+ + Glycerol-3-phosphate → H2O + CDPglycerol | cytosol | 3.6.1.16 | - | -

Genes: LSA_RS04080, LSA_RS04035, LSA_RS02545, LSA_RS03330, LSA_RS03620, LSA_RS04515

Subsystem: Glycerophospholipid metabolism